One subsystem of filtered-Reactions.tbl (DriesClose/Validation-PaRMMoSaHN), a genome-scale metabolic model of an organism or community that the file does not name: 11 reactions and 9 genes.

reaction | equation | compartment | EC | gene rule | PMID
pyruvate:NAD+ 2-oxidoreductase (CoA-acetylating) | Pyruvate + NAD + CoA -> CO2 + NADH + Acetyl-CoA | cytosol | 1.8.1.4, 1.6.4.3 | (MAHDIM_00660 and MAHDIM_00665) or MAHDIM_00650 or MAHDIM_00655 or MAHDIM_11785 | -
acetyl-CoA:enzyme N6-(dihydrolipoyl)lysine S-acetyltransferase | Acetyl-CoA + Dihydrolipoamide <-> CoA + S-Acetyldihydrolipoamide | cytosol | 2.3.1.12 | MAHDIM_00655 | -
2-(alpha-Hydroxyethyl)thiamine diphosphate:lipoamide | 2-Hydroxyethyl-ThPP + Lipoamide <-> TPP + S-Acetyldihydrolipoamide | cytosol | 1.2.4.1 | MAHDIM_00660 and MAHDIM_00665 | -
pyruvate:thiamin diphosphate acetaldehydetransferase (decarboxylating) | H+ + Pyruvate + TPP -> CO2 + 2-Hydroxyethyl-ThPP | cytosol | 2.2.1.6, 4.1.3.18 | MAHDIM_00660 and (MAHDIM_00665 or MAHDIM_06900) and (MAHDIM_06735 or MAHDIM_06895 or MAHDIM_11745) | -
glycine synthase | NAD + Glycine + Tetrahydrofolate -> CO2 + NADH + NH3 + 5-10-Methylenetetrahydrofolate | cytosol | 1.8.1.4, 1.6.4.3 | MAHDIM_00650 or MAHDIM_11785 | -
Dihydrolipoamide:NAD+ oxidoreductase | NAD + Dihydrolipoamide <-> H+ + NADH + Lipoamide | cytosol | 1.8.1.4, 1.6.4.3 | MAHDIM_00650 or MAHDIM_11785 | -
pyruvate:[dihydrolipoyllysine-residue acetyltransferase]-lipoyllysine 2-oxidoreductase (decarboxylating, acceptor-acetylating) | H+ + Pyruvate + Lipoamide -> CO2 + S-Acetyldihydrolipoamide | cytosol | 1.2.4.1 | MAHDIM_00660 and MAHDIM_00665 | -
2-oxoadipate dehydrogenase complex | H+ + NAD + CoA + 2-Oxoadipate -> CO2 + NADH + Glutaryl-CoA | cytosol | 1.8.1.4, 1.6.4.3 | MAHDIM_00650 or MAHDIM_00655 or MAHDIM_11785 | -
dihydrolipoylprotein:NAD+ oxidoreductase | NAD + Dihydrolipolprotein <-> H+ + NADH + Lipoylprotein | cytosol | 1.8.1.4, 1.6.4.3 | MAHDIM_00650 or MAHDIM_11785 | -
2-Oxoglutarate dehydrogenase complex | NAD + 2-Oxoglutarate + CoA -> CO2 + NADH + Succinyl-CoA | cytosol | 1.8.1.4, 1.6.4.3 | MAHDIM_00650 or MAHDIM_00655 or MAHDIM_11785 | -
enzyme N6-(dihydrolipoyl)lysine:NAD+ oxidoreductase | NAD + Dihydrolipoamide-E <-> H+ + NADH + Enzyme N6-(lipoyl)lysine | cytosol | 1.8.1.4, 1.6.4.3 | MAHDIM_00650 or MAHDIM_11785 | -

Subsystem: pyruvate decarboxylation to acetyl CoA